Glycolysis / Gluconeogenesis in an organism or community that the file does not name
Subsystem of SRR9206252.asm1 (Gibbons-Lab/2021_microbiome_course_data), a genome-scale metabolic model of an organism or community that the file does not name. It holds 29 reactions and 46 genes.
The model file names no subsystems; reactions are grouped by the subsystem or pathway that their identifiers have in BiGG, VMH, KEGG or MetaCyc, so a group may be only a fragment of its pathway.

- Ethanol + Nicotinamide adenine dinucleotide phosphate <-> Acetaldehyde + H+ + Nicotinamide adenine dinucleotide phosphate - reduced in the cytosol. Alcohol dehydrogenase (ethanol, NADP) (EC 1.1.1.1, 1.1.1.184, 1.1.1.2, 1.1.1.21, 1.1.1.71), encoded by k141_84_59.
- D-Glycerate 2-phosphate <-> H2O + Phosphoenolpyruvate in the cytosol. Enolase (EC 4.2.1.11), encoded by k141_57_11.
- ADP + H+ + Phosphoenolpyruvate -> ATP + Pyruvate in the cytosol. Pyruvate kinase (EC 2.7.1.40), encoded by k141_142_9 or k141_35_57.
- L-Lactate + Nicotinamide adenine dinucleotide <-> H+ + Nicotinamide adenine dinucleotide - reduced + Pyruvate in the cytosol. L-lactate dehydrogenase (EC 1.1.1.27), encoded by k141_47_30.
- Coenzyme A + Nicotinamide adenine dinucleotide + Pyruvate -> Acetyl-CoA + CO2 + Nicotinamide adenine dinucleotide - reduced in the cytosol. Pyruvate dehydrogenase (EC 1.2.1.51, 1.2.4.1, 1.8.1.4, 2.3.1.12), encoded by k141_121_9 or k141_163_89 or (k141_121_8 and k141_163_89) or (k141_121_9 and k141_163_89) or (k141_109_3 and k141_121_8 and k141_121_9) or (k141_121_11 and k141_121_8 and k141_121_9) or (k141_121_8 and k141_121_9 and k141_163_89).
- Coenzyme A + 2 Oxidized ferredoxin + Pyruvate -> Acetyl-CoA + CO2 + 2 Reduced ferredoxin + H+ in the cytosol. Pyruvate-ferredoxin oxidoreductase (EC 1.2.7.1, 1.2.7.11), encoded by k141_8_31 or (k141_36_118 and k141_36_120 and k141_36_121 and k141_8_31).
- D-Glucose 1-phosphate + H2O -> D-Glucose + Phosphate in the cytosol. Glucose-1-phosphatase (EC 3.1.3.10), encoded by k141_44_14.
- D-Glucose (glc__bD_c) <-> D-Glucose (glc__D_c) in the cytosol. Aldose 1-epimerase (glucose), encoded by k141_36_76.
- Alpha D-glucose <-> D-Glucose in the cytosol. GalMr_2, encoded by k141_122_3.
- ATP + D-Glucose -> ADP + D-Glucose 6-phosphate + H+ in the cytosol. Hexokinase (D-glucose:ATP) (EC 2.7.1.1, 2.7.1.2), encoded by k141_152_70 or k141_15_34 or k141_57_78.
- D-Glucose 6-phosphate + H2O -> D-Glucose + Phosphate in the cytosol. Glucose-6-phosphate phosphatase (EC 3.1.3.58, 3.1.3.9), encoded by k141_77_39.
- D-Glucose 6-phosphate <-> D-Fructose 6-phosphate in the cytosol. Glucose-6-phosphate isomerase (EC 5.3.1.9), encoded by k141_154_167.
- D-Fructose 6-phosphate <-> Dihydroxyacetone + Glyceraldehyde 3-phosphate in the cytosol. Fructose 6-phosphate aldolase (EC 4.1.2), encoded by k141_158_66.
- D-Fructose 1,6-bisphosphate <-> Dihydroxyacetone phosphate + Glyceraldehyde 3-phosphate in the cytosol. Fructose-bisphosphate aldolase (EC 4.1.2.13), encoded by k141_100_38 or k141_158_6.
- Dihydroxyacetone phosphate <-> Glyceraldehyde 3-phosphate in the cytosol. Triose-phosphate isomerase (EC 5.3.1.1), encoded by k141_158_27 or k141_47_52.
- Glyceraldehyde 3-phosphate + Nicotinamide adenine dinucleotide + Phosphate <-> 3-Phospho-D-glyceroyl phosphate + H+ + Nicotinamide adenine dinucleotide - reduced in the cytosol. Glyceraldehyde-3-phosphate dehydrogenase (EC 1.2.1.12, 1.2.1.59), encoded by k141_172_32.
- 3-Phospho-D-glycerate + ATP <-> 3-Phospho-D-glyceroyl phosphate + ADP in the cytosol. Phosphoglycerate kinase (EC 2.7.2.3), encoded by k141_158_27.
- Beta D glucose 6 phosphate <-> D-Fructose 6-phosphate in the cytosol. Glucose 6 phosphate isomerase (EC 5.3.1.9), encoded by k141_154_167.
- ATP + D-Fructose 6-phosphate -> ADP + D-Fructose 1,6-bisphosphate + H+ in the cytosol. Phosphofructokinase (EC 2.7.1.11), encoded by k141_100_108 or k141_100_42 or k141_121_13 or k141_142_7.
- D-Fructose 1,6-bisphosphate + H2O -> D-Fructose 6-phosphate + Phosphate in the cytosol. Fructose-bisphosphatase (EC 3.1.3.11), encoded by k141_35_158 or k141_44_14 or k141_89_14.
- Alpha-D-glucose 6 phosphate <-> D-Fructose 6-phosphate in the cytosol. Glucose-6-phosphateisomerase,glycosome, encoded by k141_154_167.
- Dihydrolipolprotein H2S2X + Nicotinamide adenine dinucleotide -> H+ + Lipoylprotein S2X + Nicotinamide adenine dinucleotide - reduced in the cytosol. Glycine-cleavage complex (EC 1.8.1.4), encoded by k141_109_3 or k141_163_89 or (k141_152_99 and k141_163_89 and k141_89_106).
- ATP + D-Glucose 1-phosphate + H+ -> ADPglucose + Diphosphate in the cytosol. Glucose-1-phosphate adenylyltransferase (EC 2.7.7.27), encoded by k141_17_31 or k141_57_128 or k141_59_2.
- ATP + Alpha D-glucose -> ADP + Alpha-D-glucose 6 phosphate + H+ in the cytosol. Glucokinase/hexokinase (glc-A), encoded by k141_57_78.
- D-Glucose 1-phosphate <-> Alpha-D-glucose 6 phosphate in the cytosol. Phosphoglucomutase (EC 5.4.2.2, 5.4.2.5), encoded by k141_59_72.
- GTP + Oxaloacetate -> CO2 + GDP + Phosphoenolpyruvate in the cytosol. Phosphoenolpyruvate carboxykinase (GTP) (EC 4.1.1.32), encoded by k141_35_171.
- D-Glycerate 2-phosphate <-> 3-Phospho-D-glycerate in the cytosol. Phosphoglycerate mutase (EC 5.4.2.1, 5.4.2.11, 5.4.2.12), encoded by k141_158_64 or k141_16_2 or k141_31_39.
- Glycogen C6H10O5 -> Branching glycogen in the cytosol. 1,4-alpha-glucan branching enzyme (glycogen -> bglycogen) (EC 2.4.1.18), encoded by k141_69_29.
- Branching glycogen -> Glycogen C6H10O5 in the cytosol. Glycogen debranching enzyme (bglycogen -> glycogen) (EC 2.4.1.18), encoded by k141_119_55.

Genes: k141_84_59, k141_57_11, k141_158_66, k141_100_38, k141_158_6, k141_35_158, k141_44_14, k141_89_14, k141_154_167, k141_77_39, k141_36_76, k141_172_32, k141_109_3, k141_163_89, k141_152_99, k141_89_106, k141_69_29, k141_119_55, k141_17_31, k141_57_128, k141_59_2, k141_57_78, k141_122_3, k141_152_70, k141_15_34, k141_47_30, k141_121_9, k141_121_8, k141_121_11, k141_35_171, k141_100_108, k141_100_42, k141_121_13, k141_142_7, k141_59_72, k141_158_27, k141_158_64, k141_16_2, k141_31_39, k141_8_31, k141_36_118, k141_36_120, k141_36_121, k141_142_9, k141_35_57, k141_47_52